# Glycine, serine and threonine metabolism - Streptococcus thermophilus JIM 8232
KEGG pathway stu00260
Organism: Streptococcus thermophilus JIM 8232 (Prokaryotes > Bacteria > Bacilli > Streptococcus)
The steps and any description are KEGG's general ones. This genome's genes are matched to them by orthology.
Only part of this genome's gene assignments is listed here.
Class: Metabolism > Amino acid metabolism

[Threonine biosynthesis, aspartate => homoserine => threonine (module M00018, complete in this genome)]
Step 1: L-Aspartate => 4-Phospho-L-aspartate. ATP + L-Aspartate <=> ADP + 4-Phospho-L-aspartate (R00480, EC 2.7.2.4). Catalysed by aspartate kinase: lysC (STH8232_0487).
Step 2: 4-Phospho-L-aspartate => L-Aspartate 4-semialdehyde. L-Aspartate 4-semialdehyde + Orthophosphate + NADP+ <=> 4-Phospho-L-aspartate + NADPH + H+ (R02291, EC 1.2.1.11). Catalysed by aspartate-semialdehyde dehydrogenase: asd (STH8232_1523).
Step 3: L-Aspartate 4-semialdehyde <=> L-Homoserine. L-Homoserine + NAD+ <=> L-Aspartate 4-semialdehyde + NADH + H+ (R01773, EC 1.1.1.3). Catalysed by homoserine dehydrogenase: hom (STH8232_0580). Alternatively: L-Homoserine + NADP+ <=> L-Aspartate 4-semialdehyde + NADPH + H+ (R01775, EC 1.1.1.3). Catalysed by homoserine dehydrogenase: hom.
Step 4: L-Homoserine => O-Phospho-L-homoserine. ATP + L-Homoserine <=> ADP + O-Phospho-L-homoserine (R01771, EC 2.7.1.39). Catalysed by homoserine kinase: thrB (STH8232_0581).
Step 5: O-Phospho-L-homoserine => L-Threonine. O-Phospho-L-homoserine + H2O <=> L-Threonine + Orthophosphate (R01466, EC 4.2.3.1). Catalysed by threonine synthase: thrC (STH8232_2163).

[Serine biosynthesis, glycerate-3P => serine (module M00020, complete in this genome)]
Step 1: 3-Phospho-D-glycerate <=> 3-Phosphonooxypyruvate. 3-Phospho-D-glycerate + NAD+ <=> 3-Phosphonooxypyruvate + NADH + H+ (R01513, EC 1.1.1.95). Catalysed by D-3-phosphoglycerate dehydrogenase / 2-oxoglutarate reductase: serA (STH8232_1749).
Step 2: 3-Phosphonooxypyruvate <=> O-Phospho-L-serine. O-Phospho-L-serine + 2-Oxoglutarate <=> 3-Phosphonooxypyruvate + L-Glutamate (R04173, EC 2.6.1.52). Catalysed by phosphoserine aminotransferase: serC (STH8232_1751).
Step 3: O-Phospho-L-serine => L-Serine. O-Phospho-L-serine + H2O <=> L-Serine + Orthophosphate (R00582, EC 3.1.3.3). Catalysed by phosphoserine phosphatase: serB (STH8232_1739).

[Further reactions]
Glycine <=> L-Serine. 5,10-Methylenetetrahydrofolate + Glycine + H2O <=> Tetrahydrofolate + L-Serine (R00945, EC 2.1.2.1). Catalysed by glycine hydroxymethyltransferase: glyA (STH8232_0947), glyA-1 (STH8232_0949).
L-Serine => Pyruvate. L-Serine <=> Pyruvate + Ammonia (R00220, EC 4.3.1.19). Catalysed by threonine dehydratase: ilvA (STH8232_0239).
Dihydrolipoylprotein => Lipoylprotein. Dihydrolipoylprotein + NAD+ <=> Lipoylprotein + NADH + H+ (R03815, EC 1.8.1.4). Catalysed by dihydrolipoyl dehydrogenase: acoL (STH8232_1235).
Glycine <=> L-2-Amino-3-oxobutanoic acid. Acetyl-CoA + Glycine <=> CoA + L-2-Amino-3-oxobutanoic acid (R00371, EC 2.3.1.29). Catalysed by glycine C-acetyltransferase: pig-2 (STH8232_0144).
L-Allothreonine => L-2-Amino-3-oxobutanoic acid. L-Allothreonine + NADP+ <=> L-2-Amino-3-oxobutanoic acid + NADPH + H+ (R10851, EC 1.1.1.381). Catalysed by 3-hydroxy acid dehydrogenase / malonic semialdehyde reductase: STH8232_0894.
L-Threonine => 2-Oxobutanoate. L-Threonine <=> 2-Oxobutanoate + Ammonia (R00996, EC 4.3.1.19). Catalysed by threonine dehydratase: ilvA.
L-Serine => L-Tryptophan. L-Serine + Indoleglycerol phosphate <=> L-Tryptophan + D-Glyceraldehyde 3-phosphate + H2O (R02722, EC 4.2.1.20). Catalysed by tryptophan synthase alpha chain: trpA (STH8232_1828); tryptophan synthase beta chain: STH8232_1829.
D-Glycerate => 2-Phospho-D-glycerate. D-Glycerate + ATP <=> 2-Phospho-D-glycerate + ADP (R08572, EC 2.7.1.165). Catalysed by glycerate 2-kinase: grk (STH8232_0826).
2-Phospho-D-glycerate <=> 3-Phospho-D-glycerate (R01518, EC 5.4.2.11). Catalysed by 2,3-bisphosphoglycerate-dependent phosphoglycerate mutase: gpmA (STH8232_1411).

[Modules complete in this genome]
Serine biosynthesis, glycerate-3P => serine (M00020)
Threonine biosynthesis, aspartate => homoserine => threonine (M00018)
